A KEGG organism pathway
Organism: Pasteurella multocida subsp. multocida HN06 (Prokaryotes > Bacteria > other Gammaproteobacteria > Pasteurella)
Projected from a reference pathway through KEGG orthologs, so not all of it need apply to this organism.

Reaction sequence 1:
(1) UDP-N-acetyl-alpha-D-glucosamine => UDP-3-O-(3-hydroxytetradecanoyl)-N-acetylglucosamine. (3R)-3-Hydroxytetradecanoyl-[acyl-carrier protein] + UDP-N-acetyl-alpha-D-glucosamine <=> Acyl-carrier protein + UDP-3-O-(3-hydroxytetradecanoyl)-N-acetylglucosamine (R04567, EC 2.3.1.129). Catalysed by UDP-N-acetylglucosamine acyltransferase: lpxA (PMCN06_1327).
(2) UDP-3-O-(3-hydroxytetradecanoyl)-N-acetylglucosamine => UDP-3-O-(3-hydroxytetradecanoyl)-D-glucosamine. UDP-3-O-(3-hydroxytetradecanoyl)-N-acetylglucosamine + H2O <=> UDP-3-O-(3-hydroxytetradecanoyl)-D-glucosamine + Acetate (R04587, EC 3.5.1.108). Catalysed by UDP-3-O-[3-hydroxymyristoyl] N-acetylglucosamine deacetylase: lpxC (PMCN06_1154).
(3) UDP-3-O-(3-hydroxytetradecanoyl)-D-glucosamine => UDP-2,3-bis(3-hydroxytetradecanoyl)glucosamine. UDP-3-O-(3-hydroxytetradecanoyl)-D-glucosamine + (3R)-3-Hydroxytetradecanoyl-[acyl-carrier protein] <=> UDP-2,3-bis(3-hydroxytetradecanoyl)glucosamine + Acyl-carrier protein (R04550, EC 2.3.1.191). Catalysed by UDP-3-O-[3-hydroxymyristoyl] glucosamine N-acyltransferase: firA (PMCN06_1329).
(4) UDP-2,3-bis(3-hydroxytetradecanoyl)glucosamine => Lipid X. UDP-2,3-bis(3-hydroxytetradecanoyl)glucosamine + H2O <=> UMP + Lipid X (R04549, EC 3.6.1.54). Catalysed by UDP-2,3-diacylglucosamine hydrolase: lpxH (PMCN06_1202).
(5) UDP-2,3-bis(3-hydroxytetradecanoyl)glucosamine + Lipid X => Lipid A disaccharide. UDP-2,3-bis(3-hydroxytetradecanoyl)glucosamine + Lipid X <=> UDP + Lipid A disaccharide (R04606, EC 2.4.1.182). Catalysed by lipid-A-disaccharide synthase: lpxB (PMCN06_1326).
(6) Lipid A disaccharide => 2,3,2'3'-Tetrakis(3-hydroxytetradecanoyl)-D-glucosaminyl-1,6-beta-D-glucosamine 1,4'-bisphosphate. ATP + Lipid A disaccharide <=> ADP + 2,3,2'3'-Tetrakis(3-hydroxytetradecanoyl)-D-glucosaminyl-1,6-beta-D-glucosamine 1,4'-bisphosphate (R04657, EC 2.7.1.130). Catalysed by tetraacyldisaccharide 4'-kinase: lpxK (PMCN06_0937).
(7) 2,3,2'3'-Tetrakis(3-hydroxytetradecanoyl)-D-glucosaminyl-1,6-beta-D-glucosamine 1,4'-bisphosphate => 3-Deoxy-D-manno-octulosonyl-lipid IV(A). 2,3,2'3'-Tetrakis(3-hydroxytetradecanoyl)-D-glucosaminyl-1,6-beta-D-glucosamine 1,4'-bisphosphate + CMP-3-deoxy-D-manno-octulosonate <=> 3-Deoxy-D-manno-octulosonyl-lipid IV(A) + CMP (R04658, EC 2.4.99.12). Catalysed by 3-deoxy-D-manno-octulosonic-acid transferase: waaA (PMCN06_1972).
(8) 3-Deoxy-D-manno-octulosonyl-lipid IV(A) => KDO2-lipid IVA. 3-Deoxy-D-manno-octulosonyl-lipid IV(A) + CMP-3-deoxy-D-manno-octulosonate <=> KDO2-lipid IVA + CMP (R05074, EC 2.4.99.13). Catalysed by 3-deoxy-D-manno-octulosonic-acid transferase: waaA.
(9) KDO2-lipid IVA => Lauroyl-KDO2-lipid IV(A). Dodecanoyl-[acyl-carrier protein] + KDO2-lipid IVA <=> Lauroyl-KDO2-lipid IV(A) + Acyl-carrier protein (R05146, EC 2.3.1.241). Catalysed by Kdo2-lipid IVA lauroyltransferase/acyltransferase: htrB (PMCN06_0963).
(10) Lauroyl-KDO2-lipid IV(A) => KDO2-lipid A. Tetradecanoyl-[acp] + Lauroyl-KDO2-lipid IV(A) <=> KDO2-lipid A + Acyl-carrier protein (R05075, EC 2.3.1.243). Catalysed by lauroyl-Kdo2-lipid IVA myristoyltransferase: msbB (PMCN06_0381).

Further reactions:
- 1-Dephospho-KDO2-lipid A => 1-PEtN-KDO2-lipid A. Phosphatidylethanolamine + 1-Dephospho-KDO2-lipid A <=> Diacylglycerol + 1-PEtN-KDO2-lipid A (R12202, EC 2.7.8.43). Catalysed by lipid A ethanolaminephosphotransferase: eptA (PMCN06_0187).
- 3-Deoxy-D-manno-octulosonyl-lipid IV(A) => 4-O-Phospho-alpha-Kdo-(2->6)-lipid IVA. 3-Deoxy-D-manno-octulosonyl-lipid IV(A) + ATP <=> 4-O-Phospho-alpha-Kdo-(2->6)-lipid IVA + ADP (R09767, EC 2.7.1.166). Catalysed by 3-deoxy-D-manno-octulosonic acid kinase: kdtA (PMCN06_1970).
- (9Z)-Hexadec-9-enoyl-KDO2-lipid IV(A) => Palmitoleoyl-myristoyl-KDO2-lipid A. Tetradecanoyl-[acp] + (9Z)-Hexadec-9-enoyl-KDO2-lipid IV(A) <=> Palmitoleoyl-myristoyl-KDO2-lipid A + Acyl-carrier protein (R12197, EC 2.3.1.243). Catalysed by lauroyl-Kdo2-lipid IVA myristoyltransferase: msbB.
- KDO2-lipid A => KDO2-lipid A 1-(2-aminoethyl diphosphate). Phosphatidylethanolamine + KDO2-lipid A <=> Diacylglycerol + KDO2-lipid A 1-(2-aminoethyl diphosphate) (R11555, EC 2.7.8.43). Catalysed by lipid A ethanolaminephosphotransferase: eptA.
- KDO2-lipid A 1-(2-aminoethyl diphosphate) => KDO2-lipid A 1,4'-bis(2-aminoethyl diphosphate). Phosphatidylethanolamine + KDO2-lipid A 1-(2-aminoethyl diphosphate) <=> Diacylglycerol + KDO2-lipid A 1,4'-bis(2-aminoethyl diphosphate) (R11557, EC 2.7.8.43). Catalysed by lipid A ethanolaminephosphotransferase: eptA.
- Octadecanoyl-[acyl-carrier protein] + H. pylori KDO2-lipid IVA <=> Stearoyl-KDO2-lipid IVA + Acyl-carrier protein (R12193, EC 2.3.1.-). Catalysed by Kdo2-lipid IVA lauroyltransferase/acyltransferase: htrB.
- 3-Deoxy-D-manno-octulosonyl-lipid IV(A) + CMP-3-deoxy-D-manno-octulosonate <=> Di[3-deoxy-D-manno-octulosonyl]-lipid IV(A) + CMP (R06285, EC 2.4.99.13). Catalysed by 3-deoxy-D-manno-octulosonic-acid transferase: waaA.

Other genes on the map:
- waaC (PMCN06_1528): ADP-heptose--LPS heptosyltransferase 1 [K02841; EC 2.4.99.23]
- waaF (PMCN06_1527): ADP-heptose--LPS heptosyltransferase 2 [K02843; EC 2.4.99.24]

Name of this pathway: Lipopolysaccharide biosynthesis - Pasteurella multocida subsp. multocida HN06
KEGG pathway pmv00540
Class: Metabolism > Glycan biosynthesis and metabolism

Lipopolysaccharide (LPS) is the major component of the outer membrane of Gram-negative bacteria consisting of three domains: a hydrophobic anchor called lipid A, a non-repeating core oligosaccharide (OS) and a repetitive glycan polymer called O-antigen or O-polysaccharide (O-PS). The enzymes for the biosynthesis of lipid A are well conserved among Gram-negative bacterial species. The core OS connecting lipid A with O-antigen is divided into inner and outer parts. Five core types, K-12 and R1-R4, are identified in Escherichia coli, with the common inner part composed of Kdo (ketodeoxyoctulosonic acid) and Hep (heptose) residues and the outer part made of various sugar residues. O-antigen is the most variable part used for serotyping of pathogenic Escherichia coli, where about 170 types are known. All three domains are involved in toxicity, pathogenicity, antimicrobial resistance and other activities.

Modules complete in this genome:
- KDO2-lipid A biosynthesis, Raetz pathway, LpxL-LpxM type (M00060)
